AGORA2 Streptococcus sanguinis ATCC 49296: Lysine metabolism
Organism: Streptococcus sanguinis ATCC 49296
10 reactions and 14 genes.

- N2-Acetyl-L-aminoadipyl-delta-phosphate + NADPH → N2-Acetyl-L-aminoadipate semialdehyde + NADP+ + phosphate in the cytosol. Lysine biosynthesis AAA pathway 2/AcetylCoA to Lysine, encoded by HMPREF8578_RS09220 or WP_000542489.1.
- H2O + Lysopine + NADP+ ⇌ H+ + L-lysine + NADPH + Pyruvate in the cytosol. N2-(D-1-carboxylethyl)-L-lysine:NADP+ oxidoreductase (L-lysine-forming), encoded by HMPREF8578_RS08365 or WP_000689672.1.
- H+ + L-lysine → 1,5-Diaminopentane + CO2 in the cytosol. lysine decarboxylase (EC 4.1.1.18), encoded by WP_000732149.1 or HMPREF8578_RS09380.
- L-Aspartate 4-semialdehyde + Pyruvate ⇌ 4-hydroxy-tetrahydrodipicolinate + H2O + H+ in the cytosol. 4-hydroxy-tetrahydrodipicolinate synthase, encoded by 888049.3.124.peg.
- 4-hydroxy-tetrahydrodipicolinate + H+ + NADH ⇌ H2O + NAD+ + 2,3,4,5-Tetrahydrodipicolinate in the cytosol. 4-hydroxy-tetrahydrodipicolinate reductase, encoded by 888049.3.517.peg.
- L-glutamate + H2O + H+ + 2,3,4,5-Tetrahydrodipicolinate → LL-2,6-Diaminoheptanedioate + 2-Oxoglutarate in the cytosol. L,L-diaminopimelate aminotransferase (irreversible), encoded by 888049.3.922.peg.
- 2-Oxoglutarate + N6-Acetyl-LL-2,6-diaminoheptanedioate ⇌ N Acetyl L 2 amino 6 oxopimelate + L-glutamate in the cytosol. Acetyl-L,L-diaminopimelate aminotransferase (EC 2.6.1.-), encoded by 888049.3.921.peg.
- H2O + NAD+ + L-saccharopinate(1-) ⇌ L-allysine + L-glutamate + H+ + NADH in the cytosol. N6-(L-1,3-Dicarboxypropyl)-L-lysine:NAD+ oxidoreductase, encoded by WP_000088760.1.
- H2O + N6-Acetyl-LL-2,6-diaminoheptanedioate → LL-2,6-Diaminoheptanedioate + Acetate in the cytosol. N-acetyl-L,L-diaminopimelate deacetylase irreversible, encoded by HMPREF8578_RS03895.
- meso-2,6-Diaminoheptanedioate + H+ → CO2 + L-lysine in the cytosol. diaminopimelate decarboxylase (EC 4.1.1.20), encoded by HMPREF8578_RS03150 or WP_000856551.1.